Reactions with no subsystem in Komagataella phaffii GS115 (part 46 of 129)
Subsystem of modelPP_Amylase (edkerk/pcSecYeastSpecies), a genome-scale metabolic model of Komagataella phaffii GS115. It holds 18092 reactions and 849 genes.

7892. r_PAS_chr1-4_0207_subunit_degradation
   211 H2O + 211 ATP + PAS_chr1-4_0207_subunit -> 211 H+ + 211 Phosphate + 12 L-Glutamine + 17 L-Glutamate + 211 ADP + 6 L-Methionine + 12 L-Serine + 13 L-Alanine + 8 L-Aspartate + 8 Glycine + 4 L-Asparagine + 9 L-Arginine + L-Tryptophan + 7 L-Phenylalanine + 9 L-Lysine + 4 L-Tyrosine + 9 L-Threonine + 2 L-Cysteine + 13 L-Leucine + L-Histidine + 10 L-Valine + 11 L-Proline + 8 L-Isoleucine  (cytoplasm)

7893. r_PAS_chr1-4_0212_subunit_degradation
   661 H2O + 661 ATP + PAS_chr1-4_0212_subunit -> 661 H+ + 661 Phosphate + 19 L-Glutamine + 47 L-Glutamate + 661 ADP + 16 L-Methionine + 28 L-Serine + 32 L-Alanine + 29 L-Aspartate + 31 Glycine + 31 L-Asparagine + 33 L-Arginine + 5 L-Tryptophan + 23 L-Phenylalanine + 43 L-Lysine + 14 L-Tyrosine + 25 L-Threonine + 5 L-Cysteine + 30 L-Leucine + 11 L-Histidine + 24 L-Valine + 29 L-Proline + 35 L-Isoleucine  (cytoplasm)

7894. r_PAS_chr1-4_0215_subunit_degradation
   767 H2O + 767 ATP + PAS_chr1-4_0215_subunit -> 767 H+ + 767 Phosphate + 18 L-Glutamine + 33 L-Glutamate + 767 ADP + 12 L-Methionine + 47 L-Serine + 25 L-Alanine + 40 L-Aspartate + 25 Glycine + 39 L-Asparagine + 31 L-Arginine + 5 L-Tryptophan + 22 L-Phenylalanine + 52 L-Lysine + 23 L-Tyrosine + 33 L-Threonine + 5 L-Cysteine + 71 L-Leucine + 9 L-Histidine + 36 L-Valine + 21 L-Proline + 44 L-Isoleucine  (cytoplasm)

7895. r_PAS_chr1-4_0233_SP_degradation
   27 H2O + 27 ATP + PAS_chr1-4_0233_sp -> 27 H+ + 27 Phosphate + L-Glutamine + 27 ADP + L-Methionine + 2 L-Serine + L-Alanine + 4 L-Aspartate + 5 L-Asparagine + L-Arginine + L-Tryptophan + L-Phenylalanine + L-Lysine + 2 L-Leucine + L-Proline  (cytoplasm)

7896. r_PAS_chr1-4_0243_subunit_degradation
   721 H2O + 721 ATP + PAS_chr1-4_0243_subunit -> 721 H+ + 721 Phosphate + 15 L-Glutamine + 32 L-Glutamate + 721 ADP + 11 L-Methionine + 37 L-Serine + 55 L-Alanine + 32 L-Aspartate + 38 Glycine + 21 L-Asparagine + 34 L-Arginine + L-Tryptophan + 28 L-Phenylalanine + 31 L-Lysine + 17 L-Tyrosine + 26 L-Threonine + 3 L-Cysteine + 50 L-Leucine + 16 L-Histidine + 49 L-Valine + 27 L-Proline + 33 L-Isoleucine  (cytoplasm)

7897. r_PAS_chr1-4_0247_subunit_degradation
   475 H2O + 475 ATP + PAS_chr1-4_0247_subunit -> 475 H+ + 475 Phosphate + 5 L-Glutamine + 28 L-Glutamate + 475 ADP + 9 L-Methionine + 19 L-Serine + 24 L-Alanine + 19 L-Aspartate + 27 Glycine + 19 L-Asparagine + 27 L-Arginine + 4 L-Tryptophan + 12 L-Phenylalanine + 27 L-Lysine + 4 L-Tyrosine + 21 L-Threonine + 7 L-Cysteine + 35 L-Leucine + 7 L-Histidine + 31 L-Valine + 21 L-Proline + 21 L-Isoleucine  (cytoplasm)

7898. r_PAS_chr1-4_0254_subunit_degradation
   492 H2O + 492 ATP + PAS_chr1-4_0254_subunit -> 492 H+ + 492 Phosphate + 21 L-Glutamine + 40 L-Glutamate + 492 ADP + 5 L-Methionine + 36 L-Serine + 26 L-Alanine + 21 L-Aspartate + 21 Glycine + 11 L-Asparagine + 10 L-Arginine + L-Tryptophan + 11 L-Phenylalanine + 40 L-Lysine + 6 L-Tyrosine + 17 L-Threonine + L-Cysteine + 43 L-Leucine + 4 L-Histidine + 20 L-Valine + 25 L-Proline + 21 L-Isoleucine  (cytoplasm)

7899. r_PAS_chr1-4_0274_SP_degradation
   27 H2O + 27 ATP + PAS_chr1-4_0274_sp -> 27 H+ + 27 Phosphate + L-Glutamate + 27 ADP + 2 L-Methionine + 3 L-Alanine + 3 Glycine + 3 L-Phenylalanine + L-Tyrosine + L-Cysteine + 2 L-Leucine + 2 L-Proline + 3 L-Isoleucine  (cytoplasm)

7900. r_PAS_chr1-4_0287_subunit_degradation
   938 H2O + 938 ATP + PAS_chr1-4_0287_subunit -> 938 H+ + 938 Phosphate + 41 L-Glutamine + 70 L-Glutamate + 938 ADP + 13 L-Methionine + 56 L-Serine + 40 L-Alanine + 41 L-Aspartate + 34 Glycine + 43 L-Asparagine + 44 L-Arginine + 10 L-Tryptophan + 18 L-Phenylalanine + 78 L-Lysine + 27 L-Tyrosine + 30 L-Threonine + 17 L-Cysteine + 50 L-Leucine + 11 L-Histidine + 35 L-Valine + 22 L-Proline + 43 L-Isoleucine  (cytoplasm)

7901. r_PAS_chr1-4_0299_subunit_degradation
   739 H2O + 739 ATP + PAS_chr1-4_0299_subunit -> 739 H+ + 739 Phosphate + 18 L-Glutamine + 31 L-Glutamate + 739 ADP + 6 L-Methionine + 42 L-Serine + 43 L-Alanine + 28 L-Aspartate + 39 Glycine + 16 L-Asparagine + 31 L-Arginine + 8 L-Tryptophan + 18 L-Phenylalanine + 35 L-Lysine + 21 L-Tyrosine + 48 L-Threonine + 3 L-Cysteine + 56 L-Leucine + 9 L-Histidine + 47 L-Valine + 35 L-Proline + 36 L-Isoleucine  (cytoplasm)

7902. r_PAS_chr1-4_0304_subunit_degradation
   522 H2O + 522 ATP + PAS_chr1-4_0304_subunit -> 522 H+ + 522 Phosphate + 10 L-Glutamine + 23 L-Glutamate + 522 ADP + 4 L-Methionine + 26 L-Serine + 56 L-Alanine + 19 L-Aspartate + 40 Glycine + 20 L-Asparagine + 11 L-Arginine + L-Tryptophan + 13 L-Phenylalanine + 27 L-Lysine + 7 L-Tyrosine + 18 L-Threonine + 5 L-Cysteine + 33 L-Leucine + 8 L-Histidine + 36 L-Valine + 18 L-Proline + 28 L-Isoleucine  (cytoplasm)

7903. r_PAS_chr1-4_0313_subunit_degradation
   120 H2O + 120 ATP + PAS_chr1-4_0313_subunit -> 120 H+ + 120 Phosphate + 3 L-Glutamine + 5 L-Glutamate + 120 ADP + 3 L-Methionine + 5 L-Serine + 8 L-Alanine + L-Aspartate + 9 Glycine + 5 L-Asparagine + 6 L-Arginine + 5 L-Tryptophan + 2 L-Phenylalanine + 5 L-Lysine + 7 L-Tyrosine + 5 L-Threonine + 4 L-Leucine + L-Histidine + 8 L-Valine + 5 L-Proline + 7 L-Isoleucine  (cytoplasm)

7904. r_PAS_chr1-4_0324_subunit_degradation
   1514 H2O + 1514 ATP + PAS_chr1-4_0324_subunit -> 1514 H+ + 1514 Phosphate + 46 L-Glutamine + 64 L-Glutamate + 1514 ADP + 34 L-Methionine + 73 L-Serine + 54 L-Alanine + 74 L-Aspartate + 94 Glycine + 59 L-Asparagine + 68 L-Arginine + 10 L-Tryptophan + 48 L-Phenylalanine + 69 L-Lysine + 43 L-Tyrosine + 69 L-Threonine + 18 L-Cysteine + 101 L-Leucine + 28 L-Histidine + 84 L-Valine + 60 L-Proline + 70 L-Isoleucine  (cytoplasm)

7905. r_PAS_chr1-4_0325_SP_degradation
   27 H2O + 27 ATP + PAS_chr1-4_0325_sp -> 27 H+ + 27 Phosphate + 4 L-Glutamate + 27 ADP + L-Methionine + 3 L-Serine + 2 L-Alanine + Glycine + 3 L-Asparagine + L-Phenylalanine + 2 L-Threonine + L-Leucine + 3 L-Proline  (cytoplasm)

7906. r_PAS_chr1-4_0359_subunit_degradation
   146 H2O + 146 ATP + PAS_chr1-4_0359_subunit -> 146 H+ + 146 Phosphate + 5 L-Glutamine + 10 L-Glutamate + 146 ADP + 4 L-Methionine + 7 L-Serine + 2 L-Alanine + 10 L-Aspartate + 3 Glycine + 9 L-Asparagine + 8 L-Arginine + 4 L-Phenylalanine + 7 L-Lysine + 5 L-Tyrosine + 8 L-Threonine + 7 L-Cysteine + 9 L-Leucine + 2 L-Histidine + 5 L-Valine + 5 L-Proline + 4 L-Isoleucine  (cytoplasm)

7907. r_PAS_chr1-4_0371_subunit_degradation
   174 H2O + 174 ATP + PAS_chr1-4_0371_subunit -> 174 H+ + 174 Phosphate + 5 L-Glutamine + 19 L-Glutamate + 174 ADP + 3 L-Methionine + 4 L-Serine + 9 L-Alanine + 5 L-Aspartate + 6 Glycine + 6 L-Asparagine + 5 L-Arginine + 3 L-Tryptophan + 4 L-Phenylalanine + 14 L-Lysine + 5 L-Tyrosine + 9 L-Threonine + 15 L-Leucine + L-Histidine + 5 L-Valine + 6 L-Proline + 11 L-Isoleucine  (cytoplasm)

7908. r_PAS_chr1-4_0381_SP_degradation
   27 H2O + 27 ATP + PAS_chr1-4_0381_sp -> 27 H+ + 27 Phosphate + L-Glutamine + 2 L-Glutamate + 27 ADP + L-Methionine + 7 L-Serine + L-Alanine + L-Aspartate + Glycine + 2 L-Asparagine + L-Arginine + L-Tyrosine + L-Proline + 2 L-Isoleucine  (cytoplasm)

7909. r_PAS_chr1-4_0394_SP_degradation
   27 H2O + 27 ATP + PAS_chr1-4_0394_sp -> 27 H+ + 27 Phosphate + 2 L-Glutamate + 27 ADP + L-Methionine + 4 L-Serine + L-Aspartate + 4 Glycine + L-Asparagine + 2 L-Tyrosine + 2 L-Threonine + 2 L-Leucine + 2 L-Proline  (cytoplasm)

7910. r_PAS_chr1-4_0420_subunit_degradation
   382 H2O + 382 ATP + PAS_chr1-4_0420_subunit -> 382 H+ + 382 Phosphate + 18 L-Glutamine + 12 L-Glutamate + 382 ADP + 4 L-Methionine + 16 L-Serine + 27 L-Alanine + 8 L-Aspartate + 31 Glycine + 7 L-Asparagine + 15 L-Arginine + 7 L-Tryptophan + 14 L-Phenylalanine + 15 L-Lysine + 11 L-Tyrosine + 22 L-Threonine + 2 L-Cysteine + 35 L-Leucine + 5 L-Histidine + 20 L-Valine + 11 L-Proline + 15 L-Isoleucine  (cytoplasm)

7911. r_PAS_chr1-4_0421_subunit_degradation
   578 H2O + 578 ATP + PAS_chr1-4_0421_subunit -> 578 H+ + 578 Phosphate + 17 L-Glutamine + 24 L-Glutamate + 578 ADP + 8 L-Methionine + 31 L-Serine + 37 L-Alanine + 34 L-Aspartate + 27 Glycine + 24 L-Asparagine + 20 L-Arginine + L-Tryptophan + 20 L-Phenylalanine + 27 L-Lysine + 10 L-Tyrosine + 28 L-Threonine + 9 L-Cysteine + 32 L-Leucine + 13 L-Histidine + 32 L-Valine + 16 L-Proline + 36 L-Isoleucine  (cytoplasm)

7912. r_PAS_chr1-4_0423_subunit_degradation
   474 H2O + 474 ATP + PAS_chr1-4_0423_subunit -> 474 H+ + 474 Phosphate + 11 L-Glutamine + 23 L-Glutamate + 474 ADP + 11 L-Methionine + 40 L-Serine + 27 L-Alanine + 11 L-Aspartate + 28 Glycine + 13 L-Asparagine + 21 L-Arginine + 6 L-Tryptophan + 15 L-Phenylalanine + 24 L-Lysine + 13 L-Tyrosine + 20 L-Threonine + 3 L-Cysteine + 34 L-Leucine + 5 L-Histidine + 22 L-Valine + 13 L-Proline + 26 L-Isoleucine  (cytoplasm)

7913. r_PAS_chr1-4_0425_subunit_degradation
   542 H2O + 542 ATP + PAS_chr1-4_0425_subunit -> 542 H+ + 542 Phosphate + 10 L-Glutamine + 30 L-Glutamate + 542 ADP + 10 L-Methionine + 26 L-Serine + 32 L-Alanine + 25 L-Aspartate + 25 Glycine + 20 L-Asparagine + 27 L-Arginine + 4 L-Tryptophan + 12 L-Phenylalanine + 37 L-Lysine + 7 L-Tyrosine + 30 L-Threonine + 9 L-Cysteine + 45 L-Leucine + 9 L-Histidine + 25 L-Valine + 22 L-Proline + 13 L-Isoleucine  (cytoplasm)

7914. r_PAS_chr1-4_0426_SP_degradation
   26 H2O + 26 ATP + PAS_chr1-4_0426_sp -> 26 H+ + 26 Phosphate + L-Glutamine + 26 ADP + L-Methionine + 3 L-Serine + 4 L-Alanine + L-Asparagine + L-Phenylalanine + L-Lysine + L-Threonine + 2 L-Leucine + 2 L-Valine + 3 L-Isoleucine  (cytoplasm)

7915. r_PAS_chr1-4_0441_SP_degradation
   24 H2O + 24 ATP + PAS_chr1-4_0441_sp -> 24 H+ + 24 Phosphate + L-Glutamine + 24 ADP + L-Methionine + L-Serine + 2 L-Asparagine + 2 L-Arginine + 5 L-Leucine + 3 L-Valine + 2 L-Proline + 2 L-Isoleucine  (cytoplasm)

7916. r_PAS_chr1-4_0445_subunit_degradation
   209 H2O + 209 ATP + PAS_chr1-4_0445_subunit -> 209 H+ + 209 Phosphate + 5 L-Glutamine + 16 L-Glutamate + 209 ADP + 3 L-Methionine + 17 L-Serine + 24 L-Alanine + 6 L-Aspartate + 8 Glycine + 7 L-Asparagine + 5 L-Arginine + 4 L-Phenylalanine + 10 L-Lysine + 2 L-Tyrosine + 6 L-Threonine + 15 L-Leucine + 2 L-Histidine + 16 L-Valine + 5 L-Proline + 11 L-Isoleucine  (cytoplasm)

7917. r_PAS_chr1-4_0448_SP_degradation
   27 H2O + 27 ATP + PAS_chr1-4_0448_sp -> 27 H+ + 27 Phosphate + L-Glutamine + 27 ADP + L-Methionine + L-Serine + 2 L-Alanine + 2 Glycine + L-Phenylalanine + L-Lysine + 4 L-Threonine + 4 L-Leucine + 4 L-Valine  (cytoplasm)

7918. r_PAS_chr1-4_0458_subunit_degradation
   790 H2O + 790 ATP + PAS_chr1-4_0458_subunit -> 790 H+ + 790 Phosphate + 20 L-Glutamine + 35 L-Glutamate + 790 ADP + 24 L-Methionine + 45 L-Serine + 47 L-Alanine + 34 L-Aspartate + 60 Glycine + 24 L-Asparagine + 23 L-Arginine + 3 L-Tryptophan + 22 L-Phenylalanine + 44 L-Lysine + 17 L-Tyrosine + 35 L-Threonine + 13 L-Cysteine + 45 L-Leucine + 12 L-Histidine + 35 L-Valine + 28 L-Proline + 43 L-Isoleucine  (cytoplasm)

7919. r_PAS_chr1-4_0459_subunit_degradation
   555 H2O + 555 ATP + PAS_chr1-4_0459_subunit -> 555 H+ + 555 Phosphate + 23 L-Glutamine + 29 L-Glutamate + 555 ADP + 12 L-Methionine + 41 L-Serine + 11 L-Alanine + 20 L-Aspartate + 19 Glycine + 33 L-Asparagine + 17 L-Arginine + 6 L-Tryptophan + 20 L-Phenylalanine + 21 L-Lysine + 17 L-Tyrosine + 22 L-Threonine + 3 L-Cysteine + 61 L-Leucine + 8 L-Histidine + 23 L-Valine + 15 L-Proline + 27 L-Isoleucine  (cytoplasm)

7920. r_PAS_chr1-4_0465_subunit_degradation
   375 H2O + 375 ATP + PAS_chr1-4_0465_subunit -> 375 H+ + 375 Phosphate + 6 L-Glutamine + 20 L-Glutamate + 375 ADP + 7 L-Methionine + 28 L-Serine + 33 L-Alanine + 16 L-Aspartate + 13 Glycine + 17 L-Asparagine + 15 L-Arginine + 9 L-Phenylalanine + 22 L-Lysine + 9 L-Tyrosine + 20 L-Threonine + L-Cysteine + 25 L-Leucine + 3 L-Histidine + 18 L-Valine + 6 L-Proline + 22 L-Isoleucine  (cytoplasm)

7921. r_PAS_chr1-4_0468_subunit_degradation
   651 H2O + 651 ATP + PAS_chr1-4_0468_subunit -> 651 H+ + 651 Phosphate + 18 L-Glutamine + 36 L-Glutamate + 651 ADP + 9 L-Methionine + 41 L-Serine + 33 L-Alanine + 25 L-Aspartate + 36 Glycine + 27 L-Asparagine + 27 L-Arginine + 5 L-Tryptophan + 23 L-Phenylalanine + 27 L-Lysine + 25 L-Tyrosine + 28 L-Threonine + 9 L-Cysteine + 38 L-Leucine + 12 L-Histidine + 41 L-Valine + 19 L-Proline + 23 L-Isoleucine  (cytoplasm)

7922. r_PAS_chr1-4_0470_SP_degradation
   27 H2O + 27 ATP + PAS_chr1-4_0470_sp -> 27 H+ + 27 Phosphate + 27 ADP + L-Methionine + 2 L-Serine + L-Aspartate + L-Asparagine + L-Tryptophan + 2 L-Phenylalanine + 2 L-Lysine + 3 L-Tyrosine + L-Cysteine + 3 L-Leucine + 2 L-Valine + 2 L-Proline  (cytoplasm)

7923. r_PAS_chr1-4_0475_SP_degradation
   27 H2O + 27 ATP + PAS_chr1-4_0475_sp -> 27 H+ + 27 Phosphate + 27 ADP + L-Methionine + 5 L-Serine + L-Alanine + Glycine + L-Asparagine + L-Arginine + L-Threonine + L-Cysteine + 3 L-Leucine + L-Histidine + 2 L-Valine + 3 L-Isoleucine  (cytoplasm)

7924. r_PAS_chr1-4_0487_subunit_degradation
   230 H2O + 230 ATP + PAS_chr1-4_0487_subunit -> 230 H+ + 230 Phosphate + 7 L-Glutamine + 5 L-Glutamate + 230 ADP + 2 L-Methionine + 14 L-Serine + 18 L-Alanine + 4 L-Aspartate + 14 Glycine + 4 L-Asparagine + 11 L-Arginine + 2 L-Tryptophan + 8 L-Phenylalanine + 6 L-Lysine + 11 L-Tyrosine + 12 L-Threonine + L-Cysteine + 23 L-Leucine + 5 L-Histidine + 14 L-Valine + 7 L-Proline + 10 L-Isoleucine  (cytoplasm)

7925. r_PAS_chr1-4_0514_subunit_degradation
   989 H2O + 989 ATP + PAS_chr1-4_0514_subunit -> 989 H+ + 989 Phosphate + 46 L-Glutamine + 53 L-Glutamate + 989 ADP + 10 L-Methionine + 58 L-Serine + 43 L-Alanine + 51 L-Aspartate + 35 Glycine + 51 L-Asparagine + 34 L-Arginine + 15 L-Tryptophan + 37 L-Phenylalanine + 65 L-Lysine + 26 L-Tyrosine + 39 L-Threonine + 5 L-Cysteine + 68 L-Leucine + 14 L-Histidine + 40 L-Valine + 26 L-Proline + 46 L-Isoleucine  (cytoplasm)

7926. r_PAS_chr1-4_0538_subunit_degradation
   913 H2O + 913 ATP + PAS_chr1-4_0538_subunit -> 913 H+ + 913 Phosphate + 35 L-Glutamine + 37 L-Glutamate + 913 ADP + 14 L-Methionine + 53 L-Serine + 62 L-Alanine + 41 L-Aspartate + 48 Glycine + 33 L-Asparagine + 31 L-Arginine + 8 L-Tryptophan + 32 L-Phenylalanine + 51 L-Lysine + 28 L-Tyrosine + 35 L-Threonine + 9 L-Cysteine + 71 L-Leucine + 13 L-Histidine + 40 L-Valine + 15 L-Proline + 48 L-Isoleucine  (cytoplasm)

7927. r_PAS_chr1-4_0558_subunit_degradation
   577 H2O + 577 ATP + PAS_chr1-4_0558_subunit -> 577 H+ + 577 Phosphate + 15 L-Glutamine + 32 L-Glutamate + 577 ADP + 8 L-Methionine + 34 L-Serine + 19 L-Alanine + 29 L-Aspartate + 22 Glycine + 20 L-Asparagine + 28 L-Arginine + 10 L-Tryptophan + 23 L-Phenylalanine + 22 L-Lysine + 19 L-Tyrosine + 34 L-Threonine + 5 L-Cysteine + 35 L-Leucine + 12 L-Histidine + 31 L-Valine + 22 L-Proline + 25 L-Isoleucine  (cytoplasm)

7928. r_PAS_chr1-4_0570_subunit_degradation
   698 H2O + 698 ATP + PAS_chr1-4_0570_subunit -> 698 H+ + 698 Phosphate + 13 L-Glutamine + 21 L-Glutamate + 698 ADP + 19 L-Methionine + 42 L-Serine + 32 L-Alanine + 24 L-Aspartate + 54 Glycine + 16 L-Asparagine + 18 L-Arginine + 9 L-Tryptophan + 45 L-Phenylalanine + 27 L-Lysine + 25 L-Tyrosine + 31 L-Threonine + 9 L-Cysteine + 42 L-Leucine + 3 L-Histidine + 44 L-Valine + 17 L-Proline + 47 L-Isoleucine  (cytoplasm)

7929. r_PAS_chr1-4_0575_subunit_degradation
   117 H2O + 117 ATP + PAS_chr1-4_0575_subunit -> 117 H+ + 117 Phosphate + 3 L-Glutamine + 6 L-Glutamate + 117 ADP + 2 L-Methionine + 8 L-Serine + 8 L-Alanine + L-Aspartate + 4 Glycine + 2 L-Asparagine + 4 L-Arginine + 6 L-Phenylalanine + 9 L-Lysine + 2 L-Tyrosine + 7 L-Threonine + 9 L-Leucine + L-Histidine + 6 L-Valine + 7 L-Proline + 6 L-Isoleucine  (cytoplasm)

7930. r_PAS_chr1-4_0593_subunit_degradation
   474 H2O + 474 ATP + PAS_chr1-4_0593_subunit -> 474 H+ + 474 Phosphate + 9 L-Glutamine + 30 L-Glutamate + 474 ADP + 9 L-Methionine + 29 L-Serine + 37 L-Alanine + 16 L-Aspartate + 25 Glycine + 13 L-Asparagine + 13 L-Arginine + L-Tryptophan + 17 L-Phenylalanine + 22 L-Lysine + 12 L-Tyrosine + 19 L-Threonine + 5 L-Cysteine + 31 L-Leucine + 4 L-Histidine + 27 L-Valine + 24 L-Proline + 23 L-Isoleucine  (cytoplasm)

7931. r_PAS_chr1-4_0615_subunit_degradation
   410 H2O + 410 ATP + PAS_chr1-4_0615_subunit -> 410 H+ + 410 Phosphate + 9 L-Glutamine + 12 L-Glutamate + 410 ADP + 4 L-Methionine + 27 L-Serine + 37 L-Alanine + 6 L-Aspartate + 38 Glycine + 7 L-Asparagine + 8 L-Arginine + 20 L-Phenylalanine + 17 L-Lysine + 12 L-Tyrosine + 23 L-Threonine + 4 L-Cysteine + 35 L-Leucine + 2 L-Histidine + 16 L-Valine + 17 L-Proline + 23 L-Isoleucine  (cytoplasm)

7932. r_PAS_chr1-4_0617_SP_degradation
   27 H2O + 27 ATP + PAS_chr1-4_0617_sp -> 27 H+ + 27 Phosphate + 2 L-Glutamate + 27 ADP + L-Methionine + 4 L-Serine + L-Alanine + L-Aspartate + 2 Glycine + 2 L-Lysine + 2 L-Tyrosine + 2 L-Leucine + 2 L-Valine + L-Proline + L-Isoleucine  (cytoplasm)

7933. r_PAS_chr1-4_0632_subunit_degradation
   1275 H2O + 1275 ATP + PAS_chr1-4_0632_subunit -> 1275 H+ + 1275 Phosphate + 25 L-Glutamine + 58 L-Glutamate + 1275 ADP + 16 L-Methionine + 65 L-Serine + 104 L-Alanine + 45 L-Aspartate + 79 Glycine + 50 L-Asparagine + 41 L-Arginine + 2 L-Tryptophan + 28 L-Phenylalanine + 68 L-Lysine + 20 L-Tyrosine + 57 L-Threonine + 11 L-Cysteine + 89 L-Leucine + 19 L-Histidine + 90 L-Valine + 53 L-Proline + 62 L-Isoleucine  (cytoplasm)

7934. r_PAS_chr1-4_0645_subunit_degradation
   716 H2O + 716 ATP + PAS_chr1-4_0645_subunit -> 716 H+ + 716 Phosphate + 24 L-Glutamine + 33 L-Glutamate + 716 ADP + 9 L-Methionine + 37 L-Serine + 32 L-Alanine + 32 L-Aspartate + 29 Glycine + 22 L-Asparagine + 28 L-Arginine + 7 L-Tryptophan + 27 L-Phenylalanine + 47 L-Lysine + 19 L-Tyrosine + 32 L-Threonine + 5 L-Cysteine + 54 L-Leucine + 10 L-Histidine + 39 L-Valine + 31 L-Proline + 35 L-Isoleucine  (cytoplasm)

7935. r_PAS_chr1-4_0663_subunit_degradation
   357 H2O + 357 ATP + PAS_chr1-4_0663_subunit -> 357 H+ + 357 Phosphate + 11 L-Glutamine + 18 L-Glutamate + 357 ADP + 7 L-Methionine + 24 L-Serine + 21 L-Alanine + 13 L-Aspartate + 13 Glycine + 17 L-Asparagine + 11 L-Arginine + 3 L-Tryptophan + 13 L-Phenylalanine + 20 L-Lysine + 7 L-Tyrosine + 11 L-Threonine + 2 L-Cysteine + 38 L-Leucine + 3 L-Histidine + 20 L-Valine + 9 L-Proline + 15 L-Isoleucine  (cytoplasm)

7936. r_PAS_chr1-4_0673_SP_degradation
   27 H2O + 27 ATP + PAS_chr1-4_0673_sp -> 27 H+ + 27 Phosphate + 27 ADP + L-Methionine + 5 L-Serine + 2 L-Alanine + L-Aspartate + 2 L-Phenylalanine + L-Lysine + 2 L-Tyrosine + 3 L-Leucine + 4 L-Valine  (cytoplasm)

7937. r_PAS_chr1-4_0675_subunit_degradation
   605 H2O + 605 ATP + PAS_chr1-4_0675_subunit -> 605 H+ + 605 Phosphate + 16 L-Glutamine + 29 L-Glutamate + 605 ADP + 8 L-Methionine + 41 L-Serine + 23 L-Alanine + 32 L-Aspartate + 20 Glycine + 26 L-Asparagine + 18 L-Arginine + 3 L-Tryptophan + 30 L-Phenylalanine + 41 L-Lysine + 25 L-Tyrosine + 25 L-Threonine + 4 L-Cysteine + 37 L-Leucine + 12 L-Histidine + 29 L-Valine + 17 L-Proline + 31 L-Isoleucine  (cytoplasm)

7938. r_PAS_chr1-4_0685_SP_degradation
   27 H2O + 27 ATP + PAS_chr1-4_0685_sp -> 27 H+ + 27 Phosphate + L-Glutamine + 27 ADP + L-Methionine + 2 L-Aspartate + Glycine + 2 L-Asparagine + L-Arginine + 2 L-Lysine + L-Tyrosine + 2 L-Threonine + 2 L-Leucine + 3 L-Valine + 3 L-Isoleucine  (cytoplasm)

7939. r_PAS_chr1-4_0696_SP_degradation
   27 H2O + 27 ATP + PAS_chr1-4_0696_sp -> 27 H+ + 27 Phosphate + 27 ADP + L-Methionine + 2 L-Serine + 3 L-Alanine + Glycine + L-Asparagine + 2 L-Arginine + L-Tryptophan + L-Phenylalanine + L-Threonine + 5 L-Leucine + 2 L-Valine + L-Isoleucine  (cytoplasm)

7940. r_PAS_chr1-4_0703_subunit_degradation
   798 H2O + 798 ATP + PAS_chr1-4_0703_subunit -> 798 H+ + 798 Phosphate + 27 L-Glutamine + 47 L-Glutamate + 798 ADP + 10 L-Methionine + 54 L-Serine + 26 L-Alanine + 41 L-Aspartate + 25 Glycine + 25 L-Asparagine + 29 L-Arginine + 9 L-Tryptophan + 30 L-Phenylalanine + 55 L-Lysine + 13 L-Tyrosine + 31 L-Threonine + 12 L-Cysteine + 61 L-Leucine + 13 L-Histidine + 39 L-Valine + 31 L-Proline + 37 L-Isoleucine  (cytoplasm)

7941. r_PAS_chr2-1_0055_SP_degradation
   27 H2O + 27 ATP + PAS_chr2-1_0055_sp -> 27 H+ + 27 Phosphate + L-Glutamine + L-Glutamate + 27 ADP + L-Methionine + 3 L-Alanine + 5 Glycine + L-Tyrosine + L-Threonine + 3 L-Leucine + 2 L-Valine + 2 L-Proline + L-Isoleucine  (cytoplasm)

7942. r_PAS_chr2-1_0057_SP_degradation
   27 H2O + 27 ATP + PAS_chr2-1_0057_sp -> 27 H+ + 27 Phosphate + L-Glutamine + L-Glutamate + 27 ADP + L-Methionine + 4 L-Serine + L-Alanine + L-Aspartate + 2 Glycine + L-Asparagine + L-Arginine + L-Phenylalanine + 3 L-Lysine + L-Threonine + 2 L-Valine + L-Proline  (cytoplasm)

7943. r_PAS_chr2-1_0065_SP_degradation
   27 H2O + 27 ATP + PAS_chr2-1_0065_sp -> 27 H+ + 27 Phosphate + L-Glutamine + 2 L-Glutamate + 27 ADP + L-Methionine + 4 L-Serine + 3 L-Aspartate + Glycine + 3 L-Asparagine + 2 L-Phenylalanine + L-Lysine + L-Tyrosine + L-Leucine + L-Valine  (cytoplasm)

7944. r_PAS_chr2-1_0089_subunit_degradation
   1301 H2O + 1301 ATP + PAS_chr2-1_0089_subunit -> 1301 H+ + 1301 Phosphate + 46 L-Glutamine + 71 L-Glutamate + 1301 ADP + 17 L-Methionine + 83 L-Serine + 63 L-Alanine + 55 L-Aspartate + 68 Glycine + 42 L-Asparagine + 50 L-Arginine + 15 L-Tryptophan + 45 L-Phenylalanine + 63 L-Lysine + 35 L-Tyrosine + 43 L-Threonine + 9 L-Cysteine + 83 L-Leucine + 32 L-Histidine + 65 L-Valine + 54 L-Proline + 63 L-Isoleucine  (cytoplasm)

7945. r_PAS_chr2-1_0090_subunit_degradation
   664 H2O + 664 ATP + PAS_chr2-1_0090_subunit -> 664 H+ + 664 Phosphate + 16 L-Glutamine + 31 L-Glutamate + 664 ADP + 14 L-Methionine + 34 L-Serine + 36 L-Alanine + 23 L-Aspartate + 32 Glycine + 26 L-Asparagine + 16 L-Arginine + 6 L-Tryptophan + 20 L-Phenylalanine + 51 L-Lysine + 20 L-Tyrosine + 30 L-Threonine + 8 L-Cysteine + 49 L-Leucine + 13 L-Histidine + 22 L-Valine + 28 L-Proline + 37 L-Isoleucine  (cytoplasm)

7946. r_PAS_chr2-1_0100_subunit_degradation
   319 H2O + 319 ATP + PAS_chr2-1_0100_subunit -> 319 H+ + 319 Phosphate + 10 L-Glutamine + 39 L-Glutamate + 319 ADP + 3 L-Methionine + 20 L-Serine + 22 L-Alanine + 21 L-Aspartate + 10 Glycine + 13 L-Asparagine + 5 L-Arginine + L-Tryptophan + 5 L-Phenylalanine + 23 L-Lysine + 4 L-Tyrosine + 12 L-Threonine + 16 L-Leucine + 5 L-Histidine + 19 L-Valine + 9 L-Proline + 10 L-Isoleucine  (cytoplasm)

7947. r_PAS_chr2-1_0103_SP_degradation
   28 H2O + 28 ATP + PAS_chr2-1_0103_sp -> 28 H+ + 28 Phosphate + L-Glutamine + L-Glutamate + 28 ADP + L-Methionine + 3 L-Serine + 3 L-Alanine + 2 L-Phenylalanine + L-Threonine + 5 L-Leucine + L-Valine + L-Proline + 3 L-Isoleucine  (cytoplasm)

7948. r_PAS_chr2-1_0111_subunit_degradation
   289 H2O + 289 ATP + PAS_chr2-1_0111_subunit -> 289 H+ + 289 Phosphate + 10 L-Glutamine + 14 L-Glutamate + 289 ADP + 3 L-Methionine + 15 L-Serine + 8 L-Alanine + 14 L-Aspartate + 15 Glycine + 10 L-Asparagine + 13 L-Arginine + 2 L-Tryptophan + 6 L-Phenylalanine + 18 L-Lysine + 8 L-Tyrosine + 10 L-Threonine + 2 L-Cysteine + 27 L-Leucine + 4 L-Histidine + 9 L-Valine + 14 L-Proline + 22 L-Isoleucine  (cytoplasm)

7949. r_PAS_chr2-1_0120_subunit_degradation
   475 H2O + 475 ATP + PAS_chr2-1_0120_subunit -> 475 H+ + 475 Phosphate + 10 L-Glutamine + 21 L-Glutamate + 475 ADP + 10 L-Methionine + 37 L-Serine + 23 L-Alanine + 16 L-Aspartate + 26 Glycine + 20 L-Asparagine + 14 L-Arginine + L-Tryptophan + 12 L-Phenylalanine + 25 L-Lysine + 13 L-Tyrosine + 25 L-Threonine + 5 L-Cysteine + 36 L-Leucine + 6 L-Histidine + 27 L-Valine + 16 L-Proline + 24 L-Isoleucine  (cytoplasm)

7950. r_PAS_chr2-1_0123_subunit_degradation
   1326 H2O + 1326 ATP + PAS_chr2-1_0123_subunit -> 1326 H+ + 1326 Phosphate + 41 L-Glutamine + 56 L-Glutamate + 1326 ADP + 14 L-Methionine + 91 L-Serine + 42 L-Alanine + 70 L-Aspartate + 51 Glycine + 52 L-Asparagine + 47 L-Arginine + 18 L-Tryptophan + 36 L-Phenylalanine + 80 L-Lysine + 45 L-Tyrosine + 56 L-Threonine + 17 L-Cysteine + 102 L-Leucine + 29 L-Histidine + 64 L-Valine + 42 L-Proline + 68 L-Isoleucine  (cytoplasm)

7951. r_PAS_chr2-1_0125_subunit_degradation
   1595 H2O + 1595 ATP + PAS_chr2-1_0125_subunit -> 1595 H+ + 1595 Phosphate + 53 L-Glutamine + 91 L-Glutamate + 1595 ADP + 45 L-Methionine + 78 L-Serine + 67 L-Alanine + 77 L-Aspartate + 83 Glycine + 43 L-Asparagine + 86 L-Arginine + 9 L-Tryptophan + 46 L-Phenylalanine + 71 L-Lysine + 43 L-Tyrosine + 77 L-Threonine + 17 L-Cysteine + 101 L-Leucine + 31 L-Histidine + 66 L-Valine + 55 L-Proline + 89 L-Isoleucine  (cytoplasm)

7952. r_PAS_chr2-1_0140_SP_degradation
   40 H2O + 40 ATP + PAS_chr2-1_0140_sp -> 40 H+ + 40 Phosphate + 40 ADP + 3 L-Methionine + 2 L-Serine + 5 L-Alanine + L-Arginine + L-Tryptophan + L-Phenylalanine + 2 L-Lysine + L-Tyrosine + L-Threonine + 7 L-Leucine + 4 L-Valine + 3 L-Proline  (cytoplasm)

7953. r_PAS_chr2-1_0146_subunit_degradation
   215 H2O + 215 ATP + PAS_chr2-1_0146_subunit -> 215 H+ + 215 Phosphate + 6 L-Glutamine + 15 L-Glutamate + 215 ADP + 4 L-Methionine + 10 L-Serine + 9 L-Alanine + 8 L-Aspartate + 8 Glycine + 12 L-Asparagine + 7 L-Arginine + 6 L-Phenylalanine + 13 L-Lysine + 11 L-Tyrosine + 8 L-Threonine + 18 L-Leucine + 5 L-Histidine + 14 L-Valine + 6 L-Proline + 7 L-Isoleucine  (cytoplasm)

7954. r_PAS_chr2-1_0163_subunit_degradation
   1420 H2O + 1420 ATP + PAS_chr2-1_0163_subunit -> 1420 H+ + 1420 Phosphate + 45 L-Glutamine + 73 L-Glutamate + 1420 ADP + 26 L-Methionine + 77 L-Serine + 63 L-Alanine + 66 L-Aspartate + 54 Glycine + 59 L-Asparagine + 55 L-Arginine + 8 L-Tryptophan + 50 L-Phenylalanine + 84 L-Lysine + 44 L-Tyrosine + 64 L-Threonine + 21 L-Cysteine + 102 L-Leucine + 17 L-Histidine + 70 L-Valine + 47 L-Proline + 69 L-Isoleucine  (cytoplasm)

7955. r_PAS_chr2-1_0166_subunit_degradation
   451 H2O + 451 ATP + PAS_chr2-1_0166_subunit -> 451 H+ + 451 Phosphate + 12 L-Glutamine + 15 L-Glutamate + 451 ADP + 10 L-Methionine + 38 L-Serine + 27 L-Alanine + 10 L-Aspartate + 32 Glycine + 11 L-Asparagine + 14 L-Arginine + 6 L-Tryptophan + 19 L-Phenylalanine + 13 L-Lysine + 16 L-Tyrosine + 27 L-Threonine + 2 L-Cysteine + 37 L-Leucine + 10 L-Histidine + 20 L-Valine + 13 L-Proline + 16 L-Isoleucine  (cytoplasm)

7956. r_PAS_chr2-1_0168_subunit_degradation
   1086 H2O + 1086 ATP + PAS_chr2-1_0168_subunit -> 1086 H+ + 1086 Phosphate + 39 L-Glutamine + 51 L-Glutamate + 1086 ADP + 10 L-Methionine + 65 L-Serine + 58 L-Alanine + 43 L-Aspartate + 61 Glycine + 52 L-Asparagine + 36 L-Arginine + 8 L-Tryptophan + 27 L-Phenylalanine + 57 L-Lysine + 31 L-Tyrosine + 40 L-Threonine + 6 L-Cysteine + 75 L-Leucine + 13 L-Histidine + 58 L-Valine + 34 L-Proline + 73 L-Isoleucine  (cytoplasm)

7957. r_PAS_chr2-1_0197_subunit_degradation
   681 H2O + 681 ATP + PAS_chr2-1_0197_subunit -> 681 H+ + 681 Phosphate + 17 L-Glutamine + 35 L-Glutamate + 681 ADP + 12 L-Methionine + 41 L-Serine + 26 L-Alanine + 23 L-Aspartate + 39 Glycine + 22 L-Asparagine + 23 L-Arginine + 17 L-Tryptophan + 20 L-Phenylalanine + 32 L-Lysine + 20 L-Tyrosine + 34 L-Threonine + 7 L-Cysteine + 45 L-Leucine + 14 L-Histidine + 42 L-Valine + 25 L-Proline + 31 L-Isoleucine  (cytoplasm)

7958. r_PAS_chr2-1_0199_SP_degradation
   27 H2O + 27 ATP + PAS_chr2-1_0199_sp -> 27 H+ + 27 Phosphate + 2 L-Glutamate + 27 ADP + L-Methionine + L-Alanine + L-Aspartate + Glycine + 2 L-Lysine + L-Tyrosine + 2 L-Threonine + L-Cysteine + 3 L-Leucine + L-Histidine + 2 L-Valine + 2 L-Proline + L-Isoleucine  (cytoplasm)

7959. r_PAS_chr2-1_0212_SP_degradation
   27 H2O + 27 ATP + PAS_chr2-1_0212_sp -> 27 H+ + 27 Phosphate + 2 L-Glutamine + 27 ADP + 2 L-Methionine + 3 L-Serine + L-Asparagine + L-Arginine + L-Phenylalanine + 2 L-Threonine + 2 L-Cysteine + 3 L-Leucine + 2 L-Valine + L-Proline + L-Isoleucine  (cytoplasm)

7960. r_PAS_chr2-1_0226_subunit_degradation
   340 H2O + 340 ATP + PAS_chr2-1_0226_subunit -> 340 H+ + 340 Phosphate + 17 L-Glutamine + 12 L-Glutamate + 340 ADP + 17 L-Methionine + 20 L-Serine + 16 L-Alanine + 10 L-Aspartate + 14 Glycine + 10 L-Asparagine + 15 L-Arginine + 2 L-Tryptophan + 17 L-Phenylalanine + 15 L-Lysine + 9 L-Tyrosine + 18 L-Threonine + 4 L-Cysteine + 17 L-Leucine + 4 L-Histidine + 13 L-Valine + 19 L-Proline + 14 L-Isoleucine  (cytoplasm)

7961. r_PAS_chr2-1_0230_subunit_degradation
   412 H2O + 412 ATP + PAS_chr2-1_0230_subunit -> 412 H+ + 412 Phosphate + 13 L-Glutamine + 12 L-Glutamate + 412 ADP + 3 L-Methionine + 41 L-Serine + 16 L-Alanine + 22 L-Aspartate + 15 Glycine + 27 L-Asparagine + 11 L-Arginine + 5 L-Tryptophan + 16 L-Phenylalanine + 22 L-Lysine + 13 L-Tyrosine + 13 L-Threonine + 5 L-Cysteine + 41 L-Leucine + 7 L-Histidine + 14 L-Valine + 8 L-Proline + 14 L-Isoleucine  (cytoplasm)

7962. r_PAS_chr2-1_0235_SP_degradation
   27 H2O + 27 ATP + PAS_chr2-1_0235_sp -> 27 H+ + 27 Phosphate + L-Glutamine + 27 ADP + 3 L-Methionine + L-Serine + 4 L-Alanine + L-Aspartate + 4 L-Phenylalanine + L-Tyrosine + 2 L-Leucine + L-Histidine + L-Valine + 2 L-Isoleucine  (cytoplasm)

7963. r_PAS_chr2-1_0238_subunit_degradation
   434 H2O + 434 ATP + PAS_chr2-1_0238_subunit -> 434 H+ + 434 Phosphate + 9 L-Glutamine + 16 L-Glutamate + 434 ADP + 6 L-Methionine + 29 L-Serine + 35 L-Alanine + 18 L-Aspartate + 30 Glycine + 13 L-Asparagine + 9 L-Arginine + 11 L-Phenylalanine + 23 L-Lysine + 6 L-Tyrosine + 24 L-Threonine + 31 L-Leucine + 6 L-Histidine + 34 L-Valine + 19 L-Proline + 16 L-Isoleucine  (cytoplasm)

7964. r_PAS_chr2-1_0242_subunit_degradation
   557 H2O + 557 ATP + PAS_chr2-1_0242_subunit -> 557 H+ + 557 Phosphate + 18 L-Glutamine + 31 L-Glutamate + 557 ADP + 9 L-Methionine + 40 L-Serine + 30 L-Alanine + 22 L-Aspartate + 26 Glycine + 17 L-Asparagine + 27 L-Arginine + 8 L-Tryptophan + 21 L-Phenylalanine + 27 L-Lysine + 15 L-Tyrosine + 12 L-Threonine + 3 L-Cysteine + 41 L-Leucine + 12 L-Histidine + 28 L-Valine + 22 L-Proline + 21 L-Isoleucine  (cytoplasm)

7965. r_PAS_chr2-1_0256_SP_degradation
   27 H2O + 27 ATP + PAS_chr2-1_0256_sp -> 27 H+ + 27 Phosphate + 2 L-Glutamine + 2 L-Glutamate + 27 ADP + L-Methionine + L-Serine + 3 L-Aspartate + Glycine + L-Arginine + 4 L-Lysine + L-Threonine + L-Leucine + 2 L-Valine + 2 L-Isoleucine  (cytoplasm)

7966. r_PAS_chr2-1_0257_SP_degradation
   27 H2O + 27 ATP + PAS_chr2-1_0257_sp -> 27 H+ + 27 Phosphate + 4 L-Glutamate + 27 ADP + L-Methionine + 2 L-Serine + 2 L-Aspartate + Glycine + 2 L-Arginine + L-Phenylalanine + 2 L-Lysine + L-Tyrosine + 2 L-Threonine + 3 L-Leucine  (cytoplasm)

7967. r_PAS_chr2-1_0279_SP_degradation
   27 H2O + 27 ATP + PAS_chr2-1_0279_sp -> 27 H+ + 27 Phosphate + 4 L-Glutamine + 27 ADP + L-Methionine + L-Serine + L-Alanine + Glycine + L-Arginine + L-Tryptophan + 2 L-Phenylalanine + 2 L-Lysine + L-Threonine + 3 L-Leucine + 2 L-Proline + L-Isoleucine  (cytoplasm)

7968. r_PAS_chr2-1_0307_SP_degradation
   23 H2O + 23 ATP + PAS_chr2-1_0307_sp -> 23 H+ + 23 Phosphate + 23 ADP + L-Methionine + L-Serine + 2 L-Alanine + 2 Glycine + L-Asparagine + 2 L-Phenylalanine + L-Lysine + 2 L-Threonine + 4 L-Leucine + 2 L-Valine  (cytoplasm)

7969. r_PAS_chr2-1_0344_subunit_degradation
   140 H2O + 140 ATP + PAS_chr2-1_0344_subunit -> 140 H+ + 140 Phosphate + 6 L-Glutamine + 8 L-Glutamate + 140 ADP + 5 L-Methionine + 6 L-Serine + 5 L-Alanine + 9 L-Aspartate + 4 Glycine + 4 L-Asparagine + 8 L-Arginine + 2 L-Phenylalanine + 11 L-Lysine + 2 L-Tyrosine + 6 L-Threonine + 6 L-Cysteine + 10 L-Leucine + L-Histidine + 5 L-Valine + 6 L-Proline + 5 L-Isoleucine  (cytoplasm)

7970. r_PAS_chr2-1_0351_subunit_degradation
   730 H2O + 730 ATP + PAS_chr2-1_0351_subunit -> 730 H+ + 730 Phosphate + 7 L-Glutamine + 26 L-Glutamate + 730 ADP + 10 L-Methionine + 45 L-Serine + 47 L-Alanine + 15 L-Aspartate + 51 Glycine + 33 L-Asparagine + 20 L-Arginine + 13 L-Tryptophan + 40 L-Phenylalanine + 20 L-Lysine + 26 L-Tyrosine + 20 L-Threonine + 5 L-Cysteine + 50 L-Leucine + 5 L-Histidine + 61 L-Valine + 23 L-Proline + 46 L-Isoleucine  (cytoplasm)

7971. r_PAS_chr2-1_0359_subunit_degradation
   313 H2O + 313 ATP + PAS_chr2-1_0359_subunit -> 313 H+ + 313 Phosphate + 11 L-Glutamine + 14 L-Glutamate + 313 ADP + 11 L-Methionine + 9 L-Serine + 11 L-Alanine + 14 L-Aspartate + 12 Glycine + 9 L-Asparagine + 12 L-Arginine + 9 L-Phenylalanine + 17 L-Lysine + 10 L-Tyrosine + 19 L-Threonine + 6 L-Cysteine + 20 L-Leucine + 6 L-Histidine + 16 L-Valine + 23 L-Proline + 13 L-Isoleucine  (cytoplasm)

7972. r_PAS_chr2-1_0363_subunit_degradation
   157 H2O + 157 ATP + PAS_chr2-1_0363_subunit -> 157 H+ + 157 Phosphate + 2 L-Glutamine + 6 L-Glutamate + 157 ADP + 2 L-Methionine + 5 L-Serine + 14 L-Alanine + 8 L-Aspartate + 6 Glycine + 5 L-Asparagine + 8 L-Arginine + 4 L-Tryptophan + 8 L-Phenylalanine + 10 L-Lysine + 5 L-Tyrosine + 8 L-Threonine + 6 L-Leucine + 8 L-Histidine + 9 L-Valine + 5 L-Proline + 3 L-Isoleucine  (cytoplasm)

7973. r_PAS_chr2-1_0383_subunit_degradation
   650 H2O + 650 ATP + PAS_chr2-1_0383_subunit -> 650 H+ + 650 Phosphate + 18 L-Glutamine + 34 L-Glutamate + 650 ADP + 11 L-Methionine + 49 L-Serine + 30 L-Alanine + 26 L-Aspartate + 37 Glycine + 19 L-Asparagine + 30 L-Arginine + 6 L-Tryptophan + 22 L-Phenylalanine + 29 L-Lysine + 19 L-Tyrosine + 20 L-Threonine + 9 L-Cysteine + 49 L-Leucine + 16 L-Histidine + 20 L-Valine + 30 L-Proline + 27 L-Isoleucine  (cytoplasm)

7974. r_PAS_chr2-1_0395_subunit_degradation
   599 H2O + 599 ATP + PAS_chr2-1_0395_subunit -> 599 H+ + 599 Phosphate + 17 L-Glutamine + 28 L-Glutamate + 599 ADP + 6 L-Methionine + 31 L-Serine + 22 L-Alanine + 35 L-Aspartate + 28 Glycine + 32 L-Asparagine + 19 L-Arginine + 6 L-Tryptophan + 15 L-Phenylalanine + 32 L-Lysine + 15 L-Tyrosine + 23 L-Threonine + 6 L-Cysteine + 48 L-Leucine + 8 L-Histidine + 35 L-Valine + 21 L-Proline + 35 L-Isoleucine  (cytoplasm)

7975. r_PAS_chr2-1_0396_subunit_degradation
   711 H2O + 711 ATP + PAS_chr2-1_0396_subunit -> 711 H+ + 711 Phosphate + 21 L-Glutamine + 30 L-Glutamate + 711 ADP + 11 L-Methionine + 51 L-Serine + 30 L-Alanine + 37 L-Aspartate + 28 Glycine + 23 L-Asparagine + 22 L-Arginine + 12 L-Tryptophan + 30 L-Phenylalanine + 39 L-Lysine + 26 L-Tyrosine + 27 L-Threonine + 7 L-Cysteine + 55 L-Leucine + 12 L-Histidine + 34 L-Valine + 23 L-Proline + 30 L-Isoleucine  (cytoplasm)

7976. r_PAS_chr2-1_0400_subunit_degradation
   627 H2O + 627 ATP + PAS_chr2-1_0400_subunit -> 627 H+ + 627 Phosphate + 15 L-Glutamine + 26 L-Glutamate + 627 ADP + 13 L-Methionine + 45 L-Serine + 25 L-Alanine + 30 L-Aspartate + 32 Glycine + 25 L-Asparagine + 21 L-Arginine + 2 L-Tryptophan + 21 L-Phenylalanine + 27 L-Lysine + 18 L-Tyrosine + 28 L-Threonine + 6 L-Cysteine + 43 L-Leucine + 10 L-Histidine + 35 L-Valine + 30 L-Proline + 32 L-Isoleucine  (cytoplasm)

7977. r_PAS_chr2-1_0409_SP_degradation
   27 H2O + 27 ATP + PAS_chr2-1_0409_sp -> 27 H+ + 27 Phosphate + L-Glutamate + 27 ADP + L-Methionine + L-Serine + 2 L-Alanine + L-Arginine + L-Tryptophan + L-Phenylalanine + L-Lysine + 3 L-Threonine + 6 L-Leucine + L-Valine + L-Proline + L-Isoleucine  (cytoplasm)

7978. r_PAS_chr2-1_0419_SP_degradation
   27 H2O + 27 ATP + PAS_chr2-1_0419_sp -> 27 H+ + 27 Phosphate + 2 L-Glutamine + 27 ADP + L-Methionine + L-Serine + 2 L-Alanine + L-Aspartate + 4 Glycine + L-Asparagine + L-Arginine + 2 L-Lysine + L-Tyrosine + L-Threonine + L-Leucine + 3 L-Proline  (cytoplasm)

7979. r_PAS_chr2-1_0423_SP_degradation
   26 H2O + 26 ATP + PAS_chr2-1_0423_sp -> 26 H+ + 26 Phosphate + 26 ADP + 2 L-Methionine + L-Serine + 2 L-Alanine + Glycine + L-Asparagine + L-Tryptophan + 2 L-Phenylalanine + L-Lysine + L-Threonine + L-Cysteine + 2 L-Leucine + L-Histidine + 2 L-Valine + 2 L-Isoleucine  (cytoplasm)

7980. r_PAS_chr2-1_0454_SP_degradation
   20 H2O + 20 ATP + PAS_chr2-1_0454_sp -> 20 H+ + 20 Phosphate + 20 ADP + L-Methionine + 2 L-Serine + 2 L-Alanine + L-Asparagine + L-Phenylalanine + L-Tyrosine + L-Threonine + L-Cysteine + 5 L-Leucine + L-Isoleucine  (cytoplasm)

7981. r_PAS_chr2-1_0456_subunit_degradation
   943 H2O + 943 ATP + PAS_chr2-1_0456_subunit -> 943 H+ + 943 Phosphate + 18 L-Glutamine + 56 L-Glutamate + 943 ADP + 12 L-Methionine + 48 L-Serine + 65 L-Alanine + 37 L-Aspartate + 51 Glycine + 37 L-Asparagine + 42 L-Arginine + 6 L-Tryptophan + 23 L-Phenylalanine + 43 L-Lysine + 16 L-Tyrosine + 47 L-Threonine + 13 L-Cysteine + 60 L-Leucine + 15 L-Histidine + 63 L-Valine + 31 L-Proline + 44 L-Isoleucine  (cytoplasm)

7982. r_PAS_chr2-1_0489_SP_degradation
   27 H2O + 27 ATP + PAS_chr2-1_0489_sp -> 27 H+ + 27 Phosphate + L-Glutamine + 2 L-Glutamate + 27 ADP + L-Methionine + 5 L-Serine + L-Aspartate + 2 Glycine + 2 L-Asparagine + 2 L-Lysine + L-Tyrosine + L-Threonine + L-Leucine + 2 L-Valine  (cytoplasm)

7983. r_PAS_chr2-1_0500_subunit_degradation
   832 H2O + 832 ATP + PAS_chr2-1_0500_subunit -> 832 H+ + 832 Phosphate + 25 L-Glutamine + 27 L-Glutamate + 832 ADP + 12 L-Methionine + 63 L-Serine + 24 L-Alanine + 44 L-Aspartate + 35 Glycine + 37 L-Asparagine + 27 L-Arginine + 2 L-Tryptophan + 28 L-Phenylalanine + 45 L-Lysine + 18 L-Tyrosine + 33 L-Threonine + 10 L-Cysteine + 58 L-Leucine + 12 L-Histidine + 44 L-Valine + 46 L-Proline + 51 L-Isoleucine  (cytoplasm)

7984. r_PAS_chr2-1_0506_subunit_degradation
   590 H2O + 590 ATP + PAS_chr2-1_0506_subunit -> 590 H+ + 590 Phosphate + 25 L-Glutamine + 15 L-Glutamate + 590 ADP + 12 L-Methionine + 52 L-Serine + 18 L-Alanine + 22 L-Aspartate + 31 Glycine + 54 L-Asparagine + 23 L-Arginine + 3 L-Tryptophan + 19 L-Phenylalanine + 30 L-Lysine + 4 L-Tyrosine + 33 L-Threonine + 33 L-Leucine + 9 L-Histidine + 20 L-Valine + 30 L-Proline + 22 L-Isoleucine  (cytoplasm)

7985. r_PAS_chr2-1_0512_subunit_degradation
   668 H2O + 668 ATP + PAS_chr2-1_0512_subunit -> 668 H+ + 668 Phosphate + 26 L-Glutamine + 41 L-Glutamate + 668 ADP + 11 L-Methionine + 44 L-Serine + 22 L-Alanine + 26 L-Aspartate + 22 Glycine + 26 L-Asparagine + 29 L-Arginine + 4 L-Tryptophan + 29 L-Phenylalanine + 40 L-Lysine + 19 L-Tyrosine + 26 L-Threonine + 7 L-Cysteine + 58 L-Leucine + 18 L-Histidine + 24 L-Valine + 17 L-Proline + 26 L-Isoleucine  (cytoplasm)